Cell wall biosynthesis in Enterococcus faecalis SF100
Subsystem of AGORA2 Enterococcus faecalis SF100, a genome-scale metabolic model of Enterococcus faecalis SF100, version 2.01. It holds 64 reactions and 29 genes.

1. CDP-glycerol polyglycerophosphate glycerophosphotransferase (CDPGLYCGPT)
   N-Acetyl-beta-D-mannosaminyl-1,4-N-acetyl-D- glucosaminyldiphosphoundecaprenol + 45 CDPglycerol <-> 45 CMP + 45 proton + Prenol-45n teichoic acid  (cytosol)
   Genes: UKY_RS10250 and UKY_RS16020

2. D-alanine-polyphosphoribitol ligase (ALAPGPL)
   45 D-alanine + 45 ATP + Prenol-45n teichoic acid -> 45 AMP + 45 Water + 45 Diphosphate + Prenol-45n teichoic acid-alanine substituted  (cytosol)
   Genes: UKY_RS17040 and UKY_RS17035 and UKY_RS17045 and UKY_RS17030

3. Teichoic acid D-alanine substituted export (TECAAE)
   Peptidoglycan polymer (n-1 subunits) + Prenol-45n teichoic acid-alanine substituted <-> glycerol teichoic acid (n=45), linked, D-ala substituted + Undecaprenyl phosphate  (cytosol)
   Genes: (UKY_RS14800 or UKY_RS15980) and (UKY_RS14795 or UKY_RS15985)

4. UDP-N-acetylglucosamine:undecaprenylphosphate N-acetylglucosamine -1-phosphate transferase (ACGAMT), EC 2.7.8.33
   UDP-N-acetyl-alpha-D-glucosamine(2-) + Undecaprenyl phosphate -> UMP + Undecaprenyl diphospho N-acetyl-glucosamine  (cytosol)
   Genes: UKY_RS14860

5. Minor teichoic acid synthesis (n=30) (TECA4S)
   Water + 30 UDP-N-acetyl-D-galactosamine(2-) + 30 UDPglucose <-> minor teichoic acid (acetylgalactosamine glucose phosphate, n=30) + 30 UDP + 30 UMP  (cytosol)

6. phospho-N-acetylmuramoyl-pentapeptide-transferase (gamma-glutamate) (PAPPT2), EC 2.7.8.13
   UDP-N-acetylmuramoyl-L-alanyl-gamma-D-glutamyl-L-lysyl-D-alanyl-D-alanine + Undecaprenyl phosphate -> Undecaprenyl-diphospho-N-acetylmuramoyl-L-alanyl-gamma-D-glutamyl-L-lysyl-D-alanyl-D-alanine + UMP  (cytosol)
   Genes: UKY_RS09285

7. UDP-N-acetylglucosamine-N-acetylmuramyl-(pentapeptide)pyrophosphoryl-undecaprenol N-acetylglucosamine transferase (UAGPT2), EC 2.4.1.227
   Undecaprenyl-diphospho-N-acetylmuramoyl-L-alanyl-gamma-D-glutamyl-L-lysyl-D-alanyl-D-alanine + UDP-N-acetyl-alpha-D-glucosamine(2-) -> proton + Undecaprenyl-diphospho-N-acetylmuramoyl-(N-acetylglucosamine)-L-alanyl-gamma-D-glutamyl-L-lysyl-D-alanyl-D-alanine + UDP  (cytosol)
   Genes: UKY_RS09295

8. glutamine synthetase (uaaGgla) (GLNSP2), EC 6.3.1.2
   ATP + Ammonium + Undecaprenyl-diphospho-N-acetylmuramoyl-(N-acetylglucosamine)-L-alanyl-gamma-D-glutamyl-L-lysyl-D-alanyl-D-alanine -> ADP + proton + hydrogenphosphate + Undecaprenyl-diphospho-N-acetylmuramoyl-(N-acetylglucosamine)-L-alanyl-D-isoglutaminyl-L-lysyl-D-alanyl-D-alanine  (cytosol)
   Genes: UKY_RS14685

9. phospho-N-acetylmuramoyl-pentapeptide-transferase (meso-2,6-diaminopimelate) (PAPPT3), EC 2.7.8.13
   Undecaprenyl phosphate + UDP-N-acetylmuramoyl-L-alanyl-D-glutamyl-meso-2,6-diaminopimeloyl-D-alanyl-D-alanine -> Undecaprenyl-diphospho-N-acetylmuramoyl-L-alanyl-D-glutamyl-meso-2,6-diaminopimeloyl-D-alanyl-D-alanine + UMP  (cytosol)
   Genes: UKY_RS09285

10. UDP-N-acetylglucosamine-N-acetylmuramyl-(pentapeptide)pyrophosphoryl-undecaprenol N-acetylglucosamine transferase (UAGPT3), EC 2.4.1.227
   UDP-N-acetyl-alpha-D-glucosamine(2-) + Undecaprenyl-diphospho-N-acetylmuramoyl-L-alanyl-D-glutamyl-meso-2,6-diaminopimeloyl-D-alanyl-D-alanine -> proton + Undecaprenyl-diphospho-N-acetylmuramoyl-(N-acetylglucosamine)-L-ala-D-glu-meso-2,6-diaminopimeloyl-D-ala-D-ala + UDP  (cytosol)
   Genes: UKY_RS09295

11. glutamine synthetase (uaagmda) (GLNSP3), EC 6.3.1.2
   ATP + Ammonium + Undecaprenyl-diphospho-N-acetylmuramoyl-(N-acetylglucosamine)-L-ala-D-glu-meso-2,6-diaminopimeloyl-D-ala-D-ala -> ADP + proton + hydrogenphosphate + Undecaprenyl-diphospho-N-acetylmuramoyl-(N-acetylglucosamine)-L-alanyl-D-glutaminyl-meso-2,6-diaminopimeloyl-D-alanyl-D-alanine  (cytosol)
   Genes: UKY_RS14685

12. Peptidoglycan subunit synthesis (PEPGLY)
   Peptidoglycan polymer (n-1 subunits) + proton + Undecaprenyl-diphospho-N-acetylmuramoyl-(N-acetylglucosamine)-L-ala-D-glu-meso-2,6-diaminopimeloyl-D-ala-D-ala -> Peptidoglycan polymer (n subunits) + Carbon dioxide + Undecaprenyl diphosphate  (cytosol)
   Genes: UKY_RS07820 or UKY_RS10130 or UKY_RS12990

13. undecaprenyl-diphosphatase (UDCPDP), EC 3.6.1.27
   Water + Undecaprenyl diphosphate -> proton + hydrogenphosphate + Undecaprenyl phosphate  (cytosol)
   Genes: UKY_RS15760

14. Teichoic acid glucose substituted export (TECAGE)
   Peptidoglycan polymer (n-1 subunits) + Prenol-45n teichoic acid-glucose substituted <-> glycerol teichoic acid (n=45), linked, glucose substituted + Undecaprenyl phosphate  (cytosol)
   Genes: (UKY_RS15985 or UKY_RS14795) and (UKY_RS14800 or UKY_RS15980)

15. Teichoic acid unsubstituted export (TECAUE)
   Peptidoglycan polymer (n-1 subunits) + Prenol-45n teichoic acid <-> glycerol teichoic acid (n=45), linked, unsubstituted + Undecaprenyl phosphate  (cytosol)
   Genes: (UKY_RS14795 or UKY_RS15985) and (UKY_RS15980 or UKY_RS14800)

16. Polyglycerol-phosphate alpha-glucosyltransferase (PGPGT)
   Prenol-45n teichoic acid + 45 UDPglucose <-> 45 proton + Prenol-45n teichoic acid-glucose substituted + 45 UDP  (cytosol)

17. Ethanolamine ammonia-lyase (ETHAAL), EC 4.3.1.7
   Ethanolamine -> Acetaldehyde + Ammonium  (cytosol)
   Genes: UKY_RS12465 or UKY_RS12460

18. glucosamine-1-phosphate N-acetyltransferase (G1PACT), EC 2.3.1.157
   Acetyl-CoA + D-Glucosamine 1-phosphate -> N-Acetyl-D-glucosamine 1-phosphate + Coenzyme A + proton  (cytosol)
   Genes: 1158654.3.226_5_4.peg

19. glutamine synthetase (uaaAgld) (GLNSP1), EC 6.3.1.2
   ATP + Ammonium + Undecaprenyl-diphospho-N-acetylmuramoyl-(N-acetylglucosamine)-L-alanyl-D-glutamyl-L-lysyl-D-alanyl-D-alanine -> ADP + proton + hydrogenphosphate + Undecaprenyl-diphospho-N-acetylmuramoyl-(N-acetylglucosamine)-L-alanyl-D-glutaminyl-L-lysyl-D-alanyl-D-alanine  (cytosol)
   Genes: UKY_RS14685

20. Hexadecanoyl(palmitoyl)-glycerol-3-phosphate O-acyltransferase (HDG3PACT)
   Glycerol 3-phosphate + fa6coa,Iso-C16:0 CoA Isohexadecanoyl-CoA <-> 1-hexadecanoyl-sn-glycerol 3-phosphate + Coenzyme A  (cytosol)
   Genes: UKY_RS12520 and UKY_RS19015

21. isoheptadecanoyl-UDP-glucosyltransferase (monoglucosyl) (IHDUDPMG)
   1,2-Diisoheptadecanoyl-sn-glycerol + UDPglucose <-> proton + Monoglucosyl-1,2 diisoheptadecanoylglycerol + UDP  (cytosol)

22. isoheptadecanoyl-UDP-glucosyltransferase (diglucosyl) (IHDUDPG)
   Monoglucosyl-1,2 diisoheptadecanoylglycerol + UDPglucose <-> Diglucosyl-1,2 diisoheptadecanoylglycerol + proton + UDP  (cytosol)

23. isoheptadecanoyl-lipoteichoic acid synthesis (n=24), linked, unsubstituted (TECA1SI17), EC 2.7.8.12
   24 CDPglycerol + Diglucosyl-1,2 diisoheptadecanoylglycerol <-> 24 CMP + 24 proton + Isoheptadecanoyllipoteichoic acid (n=24), linked, unsubstituted  (cytosol)
   Genes: UKY_RS16020

24. Isoheptadecanoyl-lipoteichoic acid synthesis n=24 linked glucose substituted (TECA2SI17)
   Isoheptadecanoyllipoteichoic acid (n=24), linked, unsubstituted + 24 UDPglucose <-> 24 proton + Isoheptadecanoyllipoteichoic acid (n=24), linked, glucose substituted + 24 UDP  (cytosol)

25. Isoheptadecanoyl-lipoteichoic acid synthesis n=24 unlinked D-alanine substituted (TECA3SI17)
   24 D-alanine + 24 ATP + Isoheptadecanoyllipoteichoic acid (n=24), linked, unsubstituted -> 24 AMP + 24 Water + Isoheptadecanoyllipoteichoic acid (n=24), linked, D-alanine substituted + 24 Diphosphate  (cytosol)
   Genes: UKY_RS17030

26. isoheptadecanoyl-lipoteichoic acid synthesis (n=24), linked, N-acetylglucosamine substituted (TECA5SI17), EC 2.7.8.-
   Isoheptadecanoyllipoteichoic acid (n=24), linked, unsubstituted + 24 UDP-N-acetyl-alpha-D-glucosamine(2-) <-> 24 proton + Isoheptadecanoyllipoteichoic acid (n=24), linked, N-acetyl-D-glucosamine + 24 UDP  (cytosol)
   Genes: UKY_RS14860

27. phosphoglucosamine mutase (PGAMT), EC 5.4.2.10
   D-Glucosamine 1-phosphate <-> D-Glucosamine 6-phosphate  (cytosol)
   Genes: 1158654.3.2065_3.peg

28. Stearoyl-glycerol-3-phosphate O-acyltransferase (SGAT)
   Glycerol 3-phosphate + Stearoyl-CoA (n-C18:0CoA) -> 1-octadecanoyl-sn-glycerol 3-phosphate + Coenzyme A  (cytosol)
   Genes: UKY_RS12520 and UKY_RS19015

29. Stearoyl-UDP-glucosyltransferase monoglucosyl (SUDPMGT)
   1,2-Diacyl-sn-glycerol (dioctadecanoyl, n-C18:0) + UDPglucose -> proton + Monoglucosyl-1,2 distearoylglycerol + UDP  (cytosol)

30. Stearoyl-UDP-glucosyltransferase diglucosyl (SUDPDGT)
   Monoglucosyl-1,2 distearoylglycerol + UDPglucose -> Diglucosyl-1,2 distearoylglycerol + proton + UDP  (cytosol)

31. stearoyl-lipoteichoic acid synthesis (n=24), linked, unsubstituted (TECA1S180), EC 2.7.8.12
   24 CDPglycerol + Diglucosyl-1,2 distearoylglycerol <-> 24 CMP + 24 proton + Stearoyllipoteichoic acid (n=24), linked, unsubstituted  (cytosol)
   Genes: UKY_RS16020

32. Stearoyl-lipoteichoic acsd synthesis n=24 linked glucose substituted (TECA2S180)
   Stearoyllipoteichoic acid (n=24), linked, unsubstituted + 24 UDPglucose <-> 24 proton + Stearoyllipoteichoic acid (n=24), linked, glucose substituted + 24 UDP  (cytosol)

33. Stearoyl-lipoteichoic acid synthesis n=24 unlinked D-alanine substituted (TECA3S180)
   24 D-alanine + 24 ATP + Stearoyllipoteichoic acid (n=24), linked, unsubstituted -> 24 AMP + 24 Water + 24 Diphosphate + Stearoyllipoteichoic acid (n=24), linked, D-alanine substituted  (cytosol)
   Genes: UKY_RS17030

34. stearoyl-lipoteichoic acid synthesis (n=24), linked, N-acetylglucosamine substituted (TECA5S180), EC 2.7.8.-
   Stearoyllipoteichoic acid (n=24), linked, unsubstituted + 24 UDP-N-acetyl-alpha-D-glucosamine(2-) <-> 24 proton + Stearoyllipoteichoic acid (n=24), linked, N-acetyl-D-glucosamine + 24 UDP  (cytosol)
   Genes: UKY_RS14860

35. Tetradecanoyl-CoA(myristoyl)-glycerol-3-phosphate O-acyltransferase (TDG3PACT)
   Glycerol 3-phosphate + Tetradecanoyl-CoA (n-C14:0CoA) <-> 1-tetradecanoyl-sn-glycerol 3-phosphate + Coenzyme A  (cytosol)
   Genes: UKY_RS12520 and UKY_RS19015

36. DTDP-4-Dehydrorhamnose 3, 5-Epimerase (TDPDRE), EC 5.1.3.13
   dTDP-4-dehydro-6-deoxy-alpha-D-glucose(2-) -> dTDP-4-dehydro-6-deoxy-L-mannose(2-)  (cytosol)
   Genes: UKY_RS14835

37. myristoyl-lipoteichoic acid synthesis (n=24), linked, unsubstituted (TECA1S140), EC 2.7.8.12
   24 CDPglycerol + Diglucosyl-1,2 dimyristoylglycerol <-> 24 CMP + 24 proton + Myristoyllipoteichoic acid (n=24), linked, unsubstituted  (cytosol)
   Genes: UKY_RS16020

38. Myristoyl-lipoteichoic acid synthesis n=24 unlinked D-alanine substituted (TECA3S140)
   24 D-alanine + 24 ATP + Myristoyllipoteichoic acid (n=24), linked, unsubstituted -> 24 AMP + 24 Water + Myristoyllipoteichoic acid (n=24), linked, D-alanine substituted + 24 Diphosphate  (cytosol)
   Genes: UKY_RS17030

39. myristoyl-lipoteichoic acid synthesis (n=24), linked, N-acetylglucosamine substituted (TECA5S140), EC 2.7.8.-
   Myristoyllipoteichoic acid (n=24), linked, unsubstituted + 24 UDP-N-acetyl-alpha-D-glucosamine(2-) <-> 24 proton + Myristoyllipoteichoic acid (n=24), linked, N-acetyl-D-glucosamine + 24 UDP  (cytosol)
   Genes: UKY_RS14860

40. palmitoyl-lipoteichoic acid synthesis (n=24), linked, unsubstituted (TECA1S160), EC 2.7.8.12
   24 CDPglycerol + Diglucosyl-1,2 dipalmitoylglycerol <-> 24 CMP + 24 proton + Palmitoyllipoteichoic acid (n=24), linked, unsubstituted  (cytosol)
   Genes: UKY_RS16020

41. Palmitoyl-lipoteichoic acid synthesis n=24 unlinked D-alanine substituted (TECA3S160)
   24 D-alanine + 24 ATP + Palmitoyllipoteichoic acid (n=24), linked, unsubstituted -> 24 AMP + 24 Water + Palmitoyllipoteichoic acid (n=24), linked, D-alanine substituted + 24 Diphosphate  (cytosol)
   Genes: UKY_RS17030

42. palmitoyl-lipoteichoic acid synthesis (n=24), linked, N-acetylglucosamine substituted (TECA5S160), EC 2.7.8.-
   Palmitoyllipoteichoic acid (n=24), linked, unsubstituted + 24 UDP-N-acetyl-alpha-D-glucosamine(2-) <-> 24 proton + Palmitoyllipoteichoic acid (n=24), linked, N-acetyl-D-glucosamine + 24 UDP  (cytosol)
   Genes: UKY_RS14860

43. anteisopentadecanoyl-lipoteichoic acid synthesis (n=24), linked, unsubstituted (TECA1SAI15), EC 2.7.8.12
   24 CDPglycerol + Diglucosyl-1,2 dianteisopentadecanoylglycerol <-> Anteisopentadecanoyllipoteichoic acid (n=24), linked, unsubstituted + 24 CMP + 24 proton  (cytosol)
   Genes: UKY_RS16020

44. Anteisopentadecanoyl-lipoteichoic acid synthesis n=24 unlinked D-alanine substituted (TECA3SAI15)
   Anteisopentadecanoyllipoteichoic acid (n=24), linked, unsubstituted + 24 D-alanine + 24 ATP -> Anteisopentadecanoyllipoteichoic acid (n=24), linked, D-alanine substituted + 24 AMP + 24 Water + 24 Diphosphate  (cytosol)
   Genes: UKY_RS17030

45. anteisopentadecanoyl-lipoteichoic acid synthesis (n=24), linked, N-acetylglucosamine substituted (TECA5SAI15), EC 2.7.8.-
   Anteisopentadecanoyllipoteichoic acid (n=24), linked, unsubstituted + 24 UDP-N-acetyl-alpha-D-glucosamine(2-) <-> Anteisopentadecanoyllipoteichoic acid (n=24), linked, N-acetyl-D-glucosamine + 24 proton + 24 UDP  (cytosol)
   Genes: UKY_RS14860

46. anteisoheptadecanoyl-lipoteichoic acid synthesis (n=24), linked, unsubstituted (TECA1SAI17), EC 2.7.8.12
   24 CDPglycerol + Diglucosyl-1,2 dianteisoheptadecanoylglycerol <-> Anteisoheptadecanoyllipoteichoic acid (n=24), linked, unsubstituted + 24 CMP + 24 proton  (cytosol)
   Genes: UKY_RS16020

47. Anteisoheptadecanoyl-lipoteichoic acid synthesis n=24 linked glucose substituted (TECA2SAI17)
   Anteisoheptadecanoyllipoteichoic acid (n=24), linked, unsubstituted + 24 UDPglucose <-> Anteisoheptadecanoyllipoteichoic acid (n=24), linked, glucose substituted + 24 proton + 24 UDP  (cytosol)

48. Anteisoheptadecanoyl-lipoteichoic acid synthesis n=24 unlinked D-alanine substituted (TECA3SAI17)
   Anteisoheptadecanoyllipoteichoic acid (n=24), linked, unsubstituted + 24 D-alanine + 24 ATP -> Anteisoheptadecanoyllipoteichoic acid (n=24), linked, D-alanine substituted + 24 AMP + 24 Water + 24 Diphosphate  (cytosol)
   Genes: UKY_RS17030

49. anteisoheptadecanoyl-lipoteichoic acid synthesis (n=24), linked, N-acetylglucosamine substituted (TECA5SAI17), EC 2.7.8.-
   Anteisoheptadecanoyllipoteichoic acid (n=24), linked, unsubstituted + 24 UDP-N-acetyl-alpha-D-glucosamine(2-) <-> Anteisoheptadecanoyllipoteichoic acid (n=24), linked, N-acetyl-D-glucosamine + 24 proton + 24 UDP  (cytosol)
   Genes: UKY_RS14860

50. isotetradecanoyl-lipoteichoic acid synthesis (n=24), linked, unsubstituted (TECA1SI14), EC 2.7.8.12
   24 CDPglycerol + Diglucosyl-1,2 diisotetradecanoylglycerol <-> 24 CMP + 24 proton + Isotetradecanoyllipoteichoic acid (n=24), linked, unsubstituted  (cytosol)
   Genes: UKY_RS16020

51. Isotetradecanoyl-lipoteichoic acid synthesis n=24 unlinked D-alanine substituted (TECA3SI14)
   24 D-alanine + 24 ATP + Isotetradecanoyllipoteichoic acid (n=24), linked, unsubstituted -> 24 AMP + 24 Water + Isotetradecanoyllipoteichoic acid (n=24), linked, D-alanine substituted + 24 Diphosphate  (cytosol)
   Genes: UKY_RS17030

52. isotetradecanoyl-lipoteichoic acid synthesis (n=24), linked, N-acetylglucosamine substituted (TECA5SI14), EC 2.7.8.-
   Isotetradecanoyllipoteichoic acid (n=24), linked, unsubstituted + 24 UDP-N-acetyl-alpha-D-glucosamine(2-) <-> 24 proton + Isotetradecanoyllipoteichoic acid (n=24), linked, N-acetyl-D-glucosamine + 24 UDP  (cytosol)
   Genes: UKY_RS14860

53. isopentadecanoyl-lipoteichoic acid synthesis (n=24), linked, unsubstituted (TECA1SI15), EC 2.7.8.12
   24 CDPglycerol + Diglucosyl-1,2 diisopentadecanoylglycerol <-> 24 CMP + 24 proton + Isopentadecanoyllipoteichoic acid (n=24), linked, unsubstituted  (cytosol)
   Genes: UKY_RS16020

54. Isopentadecanoyl-lipoteichoic acid synthesis n=24 unlinked D-alanine substituted (TECA3SI15)
   24 D-alanine + 24 ATP + Isopentadecanoyllipoteichoic acid (n=24), linked, unsubstituted -> 24 AMP + 24 Water + Isopentadecanoyllipoteichoic acid (n=24), linked, D-alanine substituted + 24 Diphosphate  (cytosol)
   Genes: UKY_RS17030

55. isopentadecanoyl-lipoteichoic acid synthesis (n=24), linked, N-acetylglucosamine substituted (TECA5SI15), EC 2.7.8.-
   Isopentadecanoyllipoteichoic acid (n=24), linked, unsubstituted + 24 UDP-N-acetyl-alpha-D-glucosamine(2-) <-> 24 proton + Isopentadecanoyllipoteichoic acid (n=24), linked, N-acetyl-D-glucosamine + 24 UDP  (cytosol)
   Genes: UKY_RS14860

56. isohexadecanoyl-lipoteichoic acid synthesis (n=24), linked, unsubstituted (TECA1SI16), EC 2.7.8.12
   24 CDPglycerol + Diglucosyl-1,2 diisohexadecanoylglycerol <-> 24 CMP + 24 proton + Isohexadecanoyllipoteichoic acid (n=24), linked, unsubstituted  (cytosol)
   Genes: UKY_RS16020

57. Isohexadecanoyl-lipoteichoic acid synthesis n=24 unlinked D-alanine substituted (TECA3SI16)
   24 D-alanine + 24 ATP + Isohexadecanoyllipoteichoic acid (n=24), linked, unsubstituted -> 24 AMP + 24 Water + Isohexadecanoyllipoteichoic acid (n=24), linked, D-alanine substituted + 24 Diphosphate  (cytosol)
   Genes: UKY_RS17030

58. isohexadecanoyl-lipoteichoic acid synthesis (n=24), linked, N-acetylglucosamine substituted (TECA5SI16), EC 2.7.8.-
   Isohexadecanoyllipoteichoic acid (n=24), linked, unsubstituted + 24 UDP-N-acetyl-alpha-D-glucosamine(2-) <-> 24 proton + Isohexadecanoyllipoteichoic acid (n=24), linked, N-acetyl-D-glucosamine + 24 UDP  (cytosol)
   Genes: UKY_RS14860

59. UDP-N-acetylenolpyruvoylglucosamine reductase (UAPGR), EC 1.1.1.158
   proton + Nicotinamide adenine dinucleotide phosphate - reduced + UDP-N-acetyl-3-O-(1-carboxyvinyl)-D-glucosamine -> Nicotinamide adenine dinucleotide phosphate + UDP-N-acetylmuramate  (cytosol)
   Genes: UKY_RS16970

60. UDP-N-acetylmuramoyl-L-alanine synthetase (UAMAS), EC 6.3.2.8
   L-alanine + ATP + UDP-N-acetylmuramate -> ADP + proton + hydrogenphosphate + UDP-N-acetylmuramoyl-L-alanine  (cytosol)
   Genes: UKY_RS13775

61. UDP-N-acetylmuramoyl-L-alanyl-D-glutamate synthetase (UAMAGS), EC 6.3.2.9
   ATP + D-Glutamate + UDP-N-acetylmuramoyl-L-alanine -> ADP + proton + hydrogenphosphate + UDP-N-acetylmuramoyl-L-alanyl-D-glutamate  (cytosol)
   Genes: UKY_RS09290

62. UDP-N-acetylmuramoyl-L-alanyl-D-glutamyl-meso-2,6-diaminopimelate synthetase (UAAGDS), EC 6.3.2.13
   meso-2,6-Diaminoheptanedioate + ATP + UDP-N-acetylmuramoyl-L-alanyl-D-glutamate -> ADP + proton + hydrogenphosphate + UDP-N-acetylmuramoyl-L-alanyl-D-gamma-glutamyl-meso-2,6-diaminopimelate  (cytosol)

63. UDP-N-acetylmuramoyl-L-alanyl-D-glutamyl-meso-2,6-diaminopimeloyl-D-alanyl-D-alanine synthetase (UGMDDS), EC 6.3.2.15
   D-Alanyl-D-alanine + ATP + UDP-N-acetylmuramoyl-L-alanyl-D-gamma-glutamyl-meso-2,6-diaminopimelate -> ADP + proton + hydrogenphosphate + UDP-N-acetylmuramoyl-L-alanyl-D-glutamyl-meso-2,6-diaminopimeloyl-D-alanyl-D-alanine  (cytosol)

64. Undecaprenyl diphosphate synthase (UDCPDPS), EC 2.5.1.31
   Farnesyl diphosphate + 8 Isopentenyl diphosphate -> 8 Diphosphate + Undecaprenyl diphosphate  (cytosol)
   Genes: UKY_RS16030

Genes: UKY_RS14860, UKY_RS17040, UKY_RS17035, UKY_RS17045, UKY_RS17030, UKY_RS10250, UKY_RS16020, UKY_RS12465, UKY_RS12460, 1158654.3.226_5_4.peg, UKY_RS14685, UKY_RS12520, UKY_RS19015, UKY_RS09285, UKY_RS07820, UKY_RS10130, UKY_RS12990, 1158654.3.2065_3.peg, UKY_RS14835, UKY_RS14800, UKY_RS15980, UKY_RS14795, UKY_RS15985, UKY_RS09295, UKY_RS09290, UKY_RS13775, UKY_RS16970, UKY_RS15760, UKY_RS16030